Cysteine and methionine metabolism in Halorhabdus utahensis (strain DSM 12940 / JCM 11049 / AX-2)
Subsystem of Path2Models BMID000000140902, a genome-scale metabolic model of Halorhabdus utahensis (strain DSM 12940 / JCM 11049 / AX-2). It holds 30 reactions and 35 genes.
The model assigns no subsystems; reactions are grouped by the KEGG pathway of their KEGG reaction, so a group may be only a fragment of its pathway. Arrows are two-way because the pipeline did not curate directions.

reaction | equation | compartment | EC | gene rule | PMID
MNXR861_i: ATP:L-aspartate 4-phosphotransferase | ATP + L-aspartate(1-) <=> 4-phosphonato-L-aspartic acid(2-) + ADP | intracellular | 2.7.2.4 | HUTA_RS06065 or MetaCyc_GH3V_2081_MONOMER or MetaCyc_GH3V_1258_MONOMER | -
MNXR832_i: L-Aspartate-4-semialdehyde:NADP+ oxidoreductase (phosphorylating) | H(+) + 4-phosphonato-L-aspartic acid(2-) + NADPH <=> L-aspartate 4-semialdehyde + NADP(+) + phosphate | intracellular | 1.2.1.11 | asd or MetaCyc_GH3V_778_MONOMER | -
MNXR3044_i: L-Homoserine:NAD+ oxidoreductase | H(+) + NADH(2-) + L-aspartate 4-semialdehyde <=> L-homoserine zwitterion + NAD(+) | intracellular | 1.1.1.3 | HUTA_RS03980 | -
MNXR3045_i: L-homoserine:NADP+ oxidoreductase | H(+) + L-aspartate 4-semialdehyde + NADPH <=> L-homoserine zwitterion + NADP(+) | intracellular | 1.1.1.3 | HUTA_RS03980 or MetaCyc_GH3V_825_MONOMER | -
MNXR3046_i: Acetyl-CoA:L-homoserine O-acetyltransferase | CoA + O-acetyl-L-homoserine zwitterion <=> acetyl-CoA(4-) + L-homoserine zwitterion | intracellular | 2.3.1.31 | metX or MetaCyc_GH3V_2666_MONOMER | -
MNXR4808_i: acetyl-CoA:L-serine O-acetyltransferase | CoA + O-acetyl-L-serine zwitterion <=> acetyl-CoA(4-) + L-serine | intracellular | 2.3.1.30 | cysE or MetaCyc_GH3V_296_MONOMER | -
MNXR1363_i: L-serine hydro-lyase (adding homocysteine; L-cystathionine-forming) | H2O + L-cystathionine dizwitterion <=> homocysteine zwitterion + L-serine | intracellular | 4.2.1.22 | MetaCyc_GH3V_516_MONOMER or MetaCyc_GH3V_2758_MONOMER | -
MNXR7613_i: 5-Methyltetrahydropteroyltri-L-glutamate:L-homocysteine S-methyltransferase | homocysteine zwitterion + 5-methyltetrahydropteroyltri-L-glutamate(4-) <=> tetrahydropteroyltri-L-glutamate(4-) + L-methionine zwitterion | intracellular | 2.1.1.14 | HUTA_RS00385 or HUTA_RS00390 or MetaCyc_GH3V_80_MONOMER | -
MNXR3487_i: ATP:L-methionine S-adenosyltransferase | H2O + ATP + L-methionine zwitterion <=> diphosphate(3-) + S-adenosyl-L-methionine + phosphate | intracellular | 2.5.1.6 | HUTA_RS02530 or MetaCyc_GH3V_520_MONOMER | -
MNXR2929_i: S-Adenosyl-L-methionine:L-homocysteine S-methyltransferase | H(+) + S-adenosyl-L-homocysteine + L-methionine zwitterion <=> homocysteine zwitterion + S-adenosyl-L-methionine | intracellular | 2.1.1.-, 2.1.1.10 | HUTA_RS00385 or HUTA_RS00390 | -
MNXR578_i: S-Adenosyl-L-homocysteine hydrolase | S-adenosyl-L-homocysteine + H2O <=> homocysteine zwitterion + adenosine | intracellular | 3.3.1.1 | HUTA_RS07380 or MetaCyc_GH3V_1533_MONOMER | -
MNXR32404_i: O4-succinyl-L-homoserine:hydrogen sulfide S-(3-amino-3-carboxypropyl)transferase | O-succinyl-L-homoserinate(1-) + hydrogen sulfide <=> homocysteine zwitterion + succinate(2-) | intracellular | 2.5.1.-, 2.5.1.48, 4.2.99.9 | HUTA_RS04570 | -
MNXR14935_i: O-acetyl-L-homoserine acetate-lyase (L-homocysteine forming) | H(+) + thioredoxin + trioxidosulfanidosulfate(1-) + O-acetyl-L-homoserine zwitterion <=> homocysteine zwitterion + thioredoxin disulfide + acetate + HSO(3)(-) | intracellular | 2.5.1.49 | HUTA_RS04570 or HUTA_RS07840 or HUTA_RS12860 | -
MNXR30965_i: O3-acetyl-L-serine:hydrogen-sulfide 2-amino-2-carboxyethyltransferase | acetate + L-cysteine zwitterion <=> O-acetyl-L-serine zwitterion + hydrogen sulfide | intracellular | 2.5.1.47, 2.5.1.49, 2.5.1.65, 4.2.99.8 | HUTA_RS02510 or HUTA_RS04565 or cysK or MetaCyc_GH3V_516_MONOMER or MetaCyc_GH3V_2758_MONOMER | -
MNXR1354_i: O3-Acetyl-L-serine acetate-lyase (adding hydrogen sulfide) | H(+) + S-sulfo-L-cysteine + acetate <=> trioxidosulfanidosulfate(1-) + O-acetyl-L-serine zwitterion | intracellular | 2.5.1.47, 2.5.1.48 | MetaCyc_GH3V_516_MONOMER or MetaCyc_GH3V_2758_MONOMER | -
MNXR5885_i: 3-Mercaptopyruvate:cyanide sulfurtransferase | pyruvate + trioxidosulfanidosulfate(1-) <=> 3-mercaptopyruvate + HSO(3)(-) | intracellular | 2.8.1.2 | HUTA_RS10260 or HUTA_RS10265 | -
MNXR1357_i: L-cysteine:2-oxoglutarate aminotransferase | 2-oxoglutarate + L-cysteine zwitterion <=> 3-mercaptopyruvate + glutamate(1-) | intracellular | 2.6.1.1 | HUTA_RS03475 or HUTA_RS12465 | -
MNXR31849_i: 3-Mercaptolactate:NAD+ oxidoreductase | H(+) + NADH(2-) + 3-mercaptopyruvate <=> NAD(+) + 3-Mercaptolactate | intracellular | 1.1.1.27 | HUTA_RS02285 | -
MNXR30967_i: L-Cysteine:2-oxoglutarate aminotransferase | 2-oxoglutarate + L-cysteine zwitterion <=> 3-mercaptopyruvate + L-glutamate | intracellular | 2.6.1.1, 2.6.1.3 | HUTA_RS03475 or HUTA_RS12465 | -
MNXR31786_i: L-cysteate:2-oxoglutarate aminotransferase | 2-oxoglutarate + L-cysteate(1-) <=> 3-sulfonatopyruvate(2-) + L-glutamate | intracellular | 2.6.1.1 | HUTA_RS03475 or HUTA_RS12465 or MetaCyc_GH3V_719_MONOMER | -
MNXR54915_i: 3-sulfino-L-alanine:2-oxoglutarate aminotransferase | 2-oxoglutarate + 3-sulfino-L-alanine <=> 3-sulfinyl-pyruvate + L-glutamate | intracellular | 2.6.1.-, 2.6.1.1 | HUTA_RS03475 or HUTA_RS12465 | -
MNXR30666_i: O-acetyl-L-homoserine:hydrogen sulfide S-(3-amino-3-carboxypropyl)transferase | O-acetyl-L-homoserine zwitterion + hydrogen sulfide <=> homocysteine zwitterion + acetate | intracellular | 2.5.1.49, 4.2.99.10, 4.2.99.8 | HUTA_RS07840 or HUTA_RS12860 or HUTA_RS04570 or MetaCyc_GH3V_80_MONOMER or MetaCyc_GH3V_1628_MONOMER or MetaCyc_GH3V_2667_MONOMER | -
MNXR3488_i: O-Acetyl-L-homoserine succinate-lyase (adding cysteine) | H(+) + acetate + L-cystathionine dizwitterion <=> L-cysteine zwitterion + O-acetyl-L-homoserine zwitterion | intracellular | 2.5.1.48, 2.5.1.49, 4.2.99.9 | HUTA_RS04570 | -
MNXR4843_i: O-Succinyl-L-homoserine succinate-lyase (adding cysteine) | H(+) + succinate(2-) + L-cystathionine dizwitterion <=> L-cysteine zwitterion + O-succinyl-L-homoserinate(1-) | intracellular | 2.5.1.48, 4.2.99.9 | HUTA_RS04570 or MetaCyc_GH3V_946_MONOMER | -
MNXR1358_i: L-cystathionine cysteine-lyase (deaminating; 2-oxobutanoate-forming) | H2O + L-cystathionine dizwitterion <=> NH4(+) + 2-oxobutanoate + L-cysteine zwitterion | intracellular | 4.4.1.1 | MetaCyc_GH3V_2758_MONOMER | -
MNXR4845_i: O-Succinyl-L-homoserine succinate-lyase (deaminating; 2-oxobutanoate-forming) | H(+) + H2O + O-succinyl-L-homoserinate(1-) <=> 2 H(+) + NH4(+) + 2-oxobutanoate + succinate(2-) | intracellular | 2.5.1.48, 4.2.99.9 | HUTA_RS04570 or MetaCyc_GH3V_946_MONOMER | -
MNXR3495_i: 5-Methyltetrahydrofolate:L-homocysteine S-methyltransferase | L-methionine zwitterion + (6S)-5,6,7,8-tetrahydrofolate <=> homocysteine zwitterion + 5-methyltetrahydrofolate(2-) | intracellular | 2.1.1.13, 2.1.1.14 | HUTA_RS00385 or HUTA_RS00390 or MetaCyc_GH3V_80_MONOMER | -
MNXR949_i: Trimethylaminoacetate:L-homosysteine S-methyltransferase | homocysteine zwitterion + betaine <=> N,N-dimethylglycine zwitterion + L-methionine zwitterion | intracellular | 2.1.1.5 | HUTA_RS00385 or HUTA_RS00390 | -
MNXR4623_i: S-(5-deoxy-D-ribos-5-yl)-L-homocysteine homocysteine-lyase [(4S)-4,5-dihydroxypentan-2,3-dione-forming] | homocysteine zwitterion + (S)-4,5-dihydroxypentane-2,3-dione <=> S-(5-deoxy-D-ribos-5-yl)-L-homocysteine zwitterion | intracellular | 4.4.1.21 | - | -
MNXR579_i: S-Adenosyl-L-homocysteine homocysteinylribohydrolase | adenine + S-(5-deoxy-D-ribos-5-yl)-L-homocysteine zwitterion <=> S-adenosyl-L-homocysteine + H2O | intracellular | 3.2.2.9 | - | -